Heme synthesis in Limosilactobacillus reuteri MM2-3
Subsystem of Lactobacillus reuteri MM2-3 (opencobra/cobratoolbox), a genome-scale metabolic model of Limosilactobacillus reuteri MM2-3. It holds 5 reactions and 5 genes.

1. Ferrochelatase, Cytosol (FCLTc)
   Fe2+ + Protoporphyrin → 2 H+ + Protoheme  (cytosol)
   Genes: 585517.3.peg.750

2. glutamate-1-semialdehyde aminotransferase (G1SAT), EC 5.4.3.8
   L-Glutamate 1-semialdehyde ⇌ 5-Amino-4-oxopentanoate  (cytosol)
   Genes: 585517.3.peg.158

3. Porphobilinogen Synthase (PPBNGS), EC 4.2.1.24
   2 5-Amino-4-oxopentanoate → 2 H2O + H+ + Porphobilinogen  (cytosol)
   Genes: 585517.3.peg.159

4. Hydroxymethylbilane Synthase (HMBS), EC 2.5.1.61, 4.3.1.8
   H2O + 4 Porphobilinogen → Hydroxymethylbilane + 4 Ammonium  (cytosol)
   Genes: 585517.3.peg.160

5. Uroporphyrinogen-Iii Synthase (UPP3S), EC 4.2.1.75
   Hydroxymethylbilane → H2O + Uroporphyrinogen III  (cytosol)
   Genes: 585517.3.peg.170